One subsystem of metaCycRxns (SysBioChalmers/RAVEN), a genome-scale metabolic model of an organism or community that the file does not name: 4 reactions.

reaction | equation | compartment | EC | gene rule | PMID
queuine:NADP+ oxidoreductase | 7-Cyano-7-deazaguanine + 2 NADPH + 3 H+ → (2-amino-4-oxo-4,7-dihydro-3H-pyrrolo[2,3-d]pyrimidin-5-yl)methanaminium + 2 NADP | several | 1.7.1.13 | - | -
Q-insertase | (2-amino-4-oxo-4,7-dihydro-3H-pyrrolo[2,3-d]pyrimidin-5-yl)methanaminium + 16S rRNA guanine → Guanine + a 7-aminomethyl-7-deazaguanine at position 34 of a tRNA containing GUN anticodon | several | 2.4.2.29 | - | -
S-adenosylmethionine:tRNA ribosyltransferase-isomerase | S-Adenosyl-L-methionine + a 7-aminomethyl-7-deazaguanine at position 34 of a tRNA containing GUN anticodon → Adenine + L-Methionine + H+ + a tRNA epoxyqueuosine | several | 2.4.99.17 | - | -
RXN-12104 | A(H2) + a tRNA epoxyqueuosine → an oxidized electron carrier + H2O + a queuosine34 in tRNA | several | 1.17.99.6 | - | -

Subsystem: queuosine biosynthesis